Citric Acid Cycle in an organism or community that the file does not name
Subsystem of modelGb1_bin17 (Angione-Lab/XTREAM-WP2-metabolic-modelling), a genome-scale metabolic model of an organism or community that the file does not name. It holds 9 reactions and 5 genes.
The model file names no subsystems; reactions are grouped by the subsystem or pathway that their identifiers have in BiGG, VMH, KEGG or MetaCyc, so a group may be only a fragment of its pathway.

1. Aconitate hydratase (ACONT), EC 4.2.1.3
   Citrate <=> Isocitrate  (cytosol)
   Genes: NODE_476_length_27010_cov_13_744018

2. Aconitase (half-reaction B, Isocitrate hydro-lyase) (ACONTb), EC 4.2.1.3
   Cis-Aconitate + H2O <=> Isocitrate  (cytosol)
   Genes: NODE_476_length_27010_cov_13_744018

3. Aconitase (half-reaction A, Citrate hydro-lyase) (ACONTa), EC 4.2.1.3
   Citrate <=> Cis-Aconitate + H2O  (cytosol)
   Genes: NODE_476_length_27010_cov_13_744018

4. Citrate lyase (CITL), EC 4.1.3.6
   Citrate => Acetate + Oxaloacetate  (cytosol)
   Genes: NODE_19629_length_4259_cov_12_215509

5. Fumarate reductase (FRD2)
   Fumarate + Menaquinol 8 => Menaquinone 8 + Succinate  (cytosol)
   Genes: NODE_448_length_27683_cov_13_601527

6. Fumarate reductase (FRD3), EC 1.3.99.1
   2-Demethylmenaquinol 8 + Fumarate => 2-Demethylmenaquinone 8 + Succinate  (cytosol)
   Genes: NODE_448_length_27683_cov_13_601527

7. Fumarase (FUM), EC 4.2.1.2
   Fumarate + H2O <=> L-Malate  (cytosol)
   Genes: NODE_1309_length_17466_cov_17_194762

8. 2 oxoglutarate decarboxylase (OXGDC), EC 4.1.1.71
   2-Oxoglutarate + H+ => CO2 + Succinic semialdehyde  (cytosol)
   Genes: NODE_4757_length_9292_cov_13_156003

9. Succinate dehydrogenase (SUCD1), EC 1.3.5.1
   FADH2 + Fumarate => FAD + Succinate  (cytosol)
   Genes: NODE_448_length_27683_cov_13_601527

Genes: NODE_476_length_27010_cov_13_744018, NODE_19629_length_4259_cov_12_215509, NODE_448_length_27683_cov_13_601527, NODE_1309_length_17466_cov_17_194762, NODE_4757_length_9292_cov_13_156003